model_spneumoniaeR6 (BioSystemsUM/biomeneco): genome-scale metabolic model of an organism or community that the file does not name
File model_spneumoniaeR6_knockout_6.xml in the GitHub repository BioSystemsUM/biomeneco.

The model has 590 reactions, 489 metabolites and 370 genes. Metabolites by compartment: inlasmic 349, outacellular 140.

Subsystems (reactions, genes):
- Reactions with no subsystem: 88, 21
- Transporters pathway: 75, 81
- Drains pathway: 67, 0
- Pyrimidine metabolism: 47, 29
- Purine metabolism: 45, 40
- Fatty acid biosynthesis: 38, 8
- Glycolysis / Gluconeogenesis: 22, 26
- Phenylalanine, tyrosine and tryptophan biosynthesis: 18, 21
- 2-Oxocarboxylic acid metabolism: 17, 12
- Pyruvate metabolism: 17, 19
- Arginine and proline metabolism: 16, 14
- Pentose phosphate pathway: 16, 19
- Alanine, aspartate and glutamate metabolism: 15, 16
- Cysteine and methionine metabolism: 15, 13
- Valine, leucine and isoleucine biosynthesis: 14, 8
- Folate biosynthesis: 14, 6
- Galactose metabolism: 13, 14
- Biomass Pathway: 13, 8
- One carbon pool by folate: 13, 8
- Peptidoglycan biosynthesis: 12, 14
- Glycine, serine and threonine metabolism: 11, 15
- Methane metabolism: 11, 21
- Lysine biosynthesis: 11, 6
- Terpenoid backbone biosynthesis: 10, 8
- Glycerophospholipid metabolism: 10, 10
- Starch and sucrose metabolism: 10, 8
- Nicotinate and nicotinamide metabolism: 9, 7
- Pantothenate and CoA biosynthesis: 8, 7
- Nitrogen metabolism: 7, 9
- Glycerolipid metabolism: 7, 6
- Fructose and mannose metabolism: 6, 8
- Valine, leucine and isoleucine degradation: 6, 3
- D-Glutamine and D-glutamate metabolism: 5, 7
- Riboflavin metabolism: 4, 4
- Biosynthesis of unsaturated fatty acids: 4, 3
- Citrate cycle (TCA cycle): 4, 4
- Spontaneous: 3, 3
- D-Alanine metabolism: 3, 3
- Vitamin B6 metabolism: 2, 3
- Non enzymatic: 1, 0
- beta-Alanine metabolism: 1, 2